1121114.32.PATRIC.KEGGprot.bhi (csbl/cdifficile_diet_interactions): Tryptophan metabolism
Organism: an organism or community that the file does not name
11 reactions and 12 genes.
The model file names no subsystems; reactions are grouped by the subsystem or pathway that their identifiers have in BiGG, VMH, KEGG or MetaCyc, so a group may be only a fragment of its pathway.
The model names genes by KEGG entries, such as fbt:D770_25305. These are probably homologs, not this organism's own genes.

reaction | equation | compartment | EC | gene rule | PMID
rxn38702_c: Indole Acetamide Hydrolase | Indole-3-acetamide + H2O -> Indoleacetate + NH3 | cytosol | 3.5.1.4 | fbt:D770_25305 or lagg:B0E33_10030 or bpro:PMF13cell1_01233 | -
rxn38356_c: 3-Indoleacetonitrile aminohydrolase | 3-Indoleacetonitrile + 2 H2O <-> NH3 + Indoleacetate | cytosol | 3.5.5.1 | ges:VT84_22790 | -
rxn31901_c: Indole-3-acetaldehyde:NAD+ oxidoreductase | Indoleacetaldehyde + H2O + NAD <-> NADH + 2 H+ + Indoleacetate | cytosol | 1.2.1.3 | byl:A4V09_09965 | -
rxn02084_c: Acetyl-CoA:aralkylamine N-acetyltransferase | Serotonin + Acetyl-CoA -> N-Acetylserotonin + CoA + H+ | cytosol | 2.3.1.87 | srl:SOD_c34120 | -
rxn03003_c: 2-Amino-3-carboxymuconate semialdehyde carboxy-lyase | 2-Amino-3-carboxymuconate semialdehyde + H+ -> 2-Aminomuconate semialdehyde + CO2 | cytosol | 4.1.1.45 | bfd:NCTC4823_00788 | -
rxn11962_c: Hydorogen-peroxide:hydrogen-peroxide oxidoreductase | 2 3-Hydroxyanthranilate + 4 O2 -> 2 O2- + Cinnavalininate + 2 H2O2 + 2 H+ | cytosol | 1.11.1.21, 1.11.1.6 | bpro:PMF13cell1_04849 or rsa:RSal33209_0845 | -
rxn34212_c: Arylformamidase | N-Formylkynurenine + H2O <-> L-Kynurenine + Formate + H+ | cytosol | 3.5.1.9 | cpor:BED41_14470 or bpro:PMF13cell1_04522 | -
rxn03362_c: Aryl-formylamine amidohydrolase | 5-Hydroxy-N-formylkynurenine + H2O <-> 5-Hydroxykynurenine + Formate + H+ | cytosol | 3.5.1.9 | cpor:BED41_14470 or bpro:PMF13cell1_04522 | -
rxn00729_c: N-Formylanthranilate amidohydrolase | Formylanthranilate + H2O <-> Formate + H+ + Anthranilate | cytosol | 3.5.1.9 | cpor:BED41_14470 or bpro:PMF13cell1_04522 | -
rxn02743_c: 2-Aminomuconate Aminohydrolase | o-Aminomuconate + H2O -> 4-Oxalocrotonate + NH3 | cytosol | 3.5.99.5 | sufl:FIL70_14010 | -
rxn33432_c: 5-Hydroxyindoleacetaldehyde:NAD+ oxidoreductase | 5-Hydroxyindoleacetaldehyde + H2O + NAD <-> 5-Hydroxyindoleacetate + NADH + 2 H+ | cytosol | 1.2.1.3 | byl:A4V09_09965 | -